Organism: Saccharomyces cerevisiae S288C
Source: YMDB

## Proteins
Probable 1-acyl-sn-glycerol-3-phosphate acyltransferase (SLC1, YDL052C, P33333); Glycerol-3-phosphate O-acyltransferase 1 (GPT1, YBL011W, P32784); Glycerol-3-phosphate O-acyltransferase 2 (GPT2, YKR067W, P36148); Lysophospholipid acyltransferase (ALE1, YOR175C, Q08548); CDP-diacylglycerol--glycerol-3-phosphate 3-phosphatidyltransferase (PGS1, YCL004W, P25578); Phosphatidate cytidylyltransferase (CDS1, YBR029C, P38221); Cardiolipin synthase (CRD1, YDL142C, Q07560); Lipase 5 (TGL5, YOR081C, Q12043); Lipase 4 (TGL4, YKR089C, P36165); Phosphatidylglycerophosphatase GEP4, mitochondrial (GEP4, YHR100C, P38812); Taz1p (N1NWI7); Cld1p (N1P9W4); Mitochondrial distribution and morphology protein 35 (MDM35, YKL053C-A, O60200); Mitochondrial distribution and morphology protein 10 (MDM10, YAL010C, P18409); Maintenance of mitochondrial morphology protein 1 (MMM1, YLL006W, P41800); Mitochondrial distribution and morphology protein 34 (MDM34, YGL219C, P53083); Phosphatidate cytidylyltransferase, mitochondrial (TAM41, YGR046W, P53230); Protein UPS1, mitochondrial (UPS1, YLR193C, Q05776); Lysophosphatidic acid:oleoyl-CoA acyltransferase 1 (LOA1, YPR139C, Q06508); Mitochondrial distribution and morphology protein 12 (MDM12, YOL009C, Q92328)

## Metabolites
Coenzyme A; Glycerol 3-phosphate; Pyrophosphate; LPA(16:0/0:0); Cytidine triphosphate; Palmityl-CoA; Dihydroxyacetone phosphate; Cytidine monophosphate; NADPH; NADP; hexadec-2-enoyl-CoA; palmitoyl-CoA; hydron; water; phosphate; PA(16:0/16:1(9Z)); CL(10:0/14:1(11Z)/14:1(9Z)/26:1(11Z)); 1-MLCL(0:0/16:0/16:0/16:0); 2-MLCL(16:0/16:0/16:0/0:0); CDP-DG(10:0/14:1(11Z)); CDP-DG(14:1(9Z)/26:1(11Z)); PA(10:0/14:1(11Z)); PGP(16:0/16:0); PG(16:0/16:0); Glycerone phosphate

## Reactions of these enzymes among the pathway's metabolites
1. PA(10:0/14:1(11Z)) + Hydrogen Ion + Cytidine triphosphate => Pyrophosphate + CDP-DG(10:0/14:1(11Z)); enzyme: Phosphatidate cytidylyltransferase (CDS1), Phosphatidate cytidylyltransferase, mitochondrial (TAM41)
2. CDP-DG(10:0/14:1(11Z)) + Glycerol 3-phosphate => PGP(16:0/16:0) + Hydrogen Ion + Cytidine monophosphate; enzyme: CDP-diacylglycerol--glycerol-3-phosphate 3-phosphatidyltransferase (PGS1)
3. PGP(16:0/16:0) + water => phosphate + PG(16:0/16:0); enzyme: Phosphatidylglycerophosphatase GEP4, mitochondrial (GEP4)
4. PG(16:0/16:0) + CDP-DG(14:1(9Z)/26:1(11Z)) => Cytidine monophosphate + Hydrogen Ion + CL(10:0/14:1(11Z)/14:1(9Z)/26:1(11Z)); enzyme: Cardiolipin synthase (CRD1)
5. CL(10:0/14:1(11Z)/14:1(9Z)/26:1(11Z)) => 1-MLCL(0:0/16:0/16:0/16:0); enzyme: Cld1p (N1P9W4)
6. 2-MLCL(16:0/16:0/16:0/0:0) => CL(10:0/14:1(11Z)/14:1(9Z)/26:1(11Z)); enzyme: Taz1p (N1NWI7)

Pathway: Cardiolipin Biosynthesis CL(10:0/14:1(11Z)/14:1(9Z)/26:1(11Z)) (PW004291)